Organism: Saccharomyces cerevisiae S288C
Source: YMDB

## Proteins
Probable 1-acyl-sn-glycerol-3-phosphate acyltransferase (SLC1, YDL052C, P33333); Glycerol-3-phosphate O-acyltransferase 1 (GPT1, YBL011W, P32784); Glycerol-3-phosphate O-acyltransferase 2 (GPT2, YKR067W, P36148); Lysophospholipid acyltransferase (ALE1, YOR175C, Q08548); CDP-diacylglycerol--glycerol-3-phosphate 3-phosphatidyltransferase (PGS1, YCL004W, P25578); Phosphatidate cytidylyltransferase (CDS1, YBR029C, P38221); Cardiolipin synthase (CRD1, YDL142C, Q07560); Lipase 5 (TGL5, YOR081C, Q12043); Lipase 4 (TGL4, YKR089C, P36165); Phosphatidylglycerophosphatase GEP4, mitochondrial (GEP4, YHR100C, P38812); Taz1p (N1NWI7); Cld1p (N1P9W4); Mitochondrial distribution and morphology protein 35 (MDM35, YKL053C-A, O60200); Mitochondrial distribution and morphology protein 10 (MDM10, YAL010C, P18409); Maintenance of mitochondrial morphology protein 1 (MMM1, YLL006W, P41800); Mitochondrial distribution and morphology protein 34 (MDM34, YGL219C, P53083); Phosphatidate cytidylyltransferase, mitochondrial (TAM41, YGR046W, P53230); Protein UPS1, mitochondrial (UPS1, YLR193C, Q05776); Lysophosphatidic acid:oleoyl-CoA acyltransferase 1 (LOA1, YPR139C, Q06508); Mitochondrial distribution and morphology protein 12 (MDM12, YOL009C, Q92328)

## Metabolites
Coenzyme A; Glycerol 3-phosphate; Pyrophosphate; LPA(16:0/0:0); Cytidine triphosphate; Palmityl-CoA; Dihydroxyacetone phosphate; Cytidine monophosphate; NADPH; NADP; hexadec-2-enoyl-CoA; palmitoyl-CoA; hydron; water; phosphate; PA(16:0/16:1(9Z)); CL(14:1(9Z)/14:1(11Z)/14:1(9Z)/28:1(11Z)); 1-MLCL(0:0/16:0/16:0/16:0); 2-MLCL(16:0/16:0/16:0/0:0); CDP-DG(14:1(9Z)/14:1(11Z)); CDP-DG(14:1(9Z)/28:1(11Z)); PA(14:1(9Z)/14:1(11Z)); PGP(16:0/16:0); PG(16:0/16:0); Glycerone phosphate

## Reactions of these enzymes among the pathway's metabolites
1. PA(14:1(9Z)/14:1(11Z)) + Hydrogen Ion + Cytidine triphosphate => Pyrophosphate + CDP-DG(14:1(9Z)/14:1(11Z)); enzyme: Phosphatidate cytidylyltransferase (CDS1), Phosphatidate cytidylyltransferase, mitochondrial (TAM41)
2. CDP-DG(14:1(9Z)/14:1(11Z)) + Glycerol 3-phosphate => PGP(16:0/16:0) + Hydrogen Ion + Cytidine monophosphate; enzyme: CDP-diacylglycerol--glycerol-3-phosphate 3-phosphatidyltransferase (PGS1)
3. PGP(16:0/16:0) + water => phosphate + PG(16:0/16:0); enzyme: Phosphatidylglycerophosphatase GEP4, mitochondrial (GEP4)
4. PG(16:0/16:0) + CDP-DG(14:1(9Z)/28:1(11Z)) => Cytidine monophosphate + Hydrogen Ion + CL(14:1(9Z)/14:1(11Z)/14:1(9Z)/28:1(11Z)); enzyme: Cardiolipin synthase (CRD1)
5. CL(14:1(9Z)/14:1(11Z)/14:1(9Z)/28:1(11Z)) => 1-MLCL(0:0/16:0/16:0/16:0); enzyme: Cld1p (N1P9W4)
6. 2-MLCL(16:0/16:0/16:0/0:0) => CL(14:1(9Z)/14:1(11Z)/14:1(9Z)/28:1(11Z)); enzyme: Taz1p (N1NWI7)

Pathway: Cardiolipin Biosynthesis CL(14:1(9Z)/14:1(11Z)/14:1(9Z)/28:1(11Z)) (PW010378)